Viral life cycle - HIV-1 - Serratia plymuthica S13
KEGG pathway sry03250
Organism: Serratia plymuthica S13 (Prokaryotes > Bacteria > Enterobacteria > Serratia)
The steps and any description are KEGG's general ones. This genome's genes are matched to them by orthology.
Class: Genetic Information Processing > Information processing in viruses

Genes:
- M621_23920: peptidyl-prolyl cis-trans isomerase [K03767; EC 5.2.1.8]
